BtaSBML2964 (kaist-sbml/BtaSBML2964): Protein modification
Organism: Homo sapiens
8 reactions and 8 genes.

reaction | equation | compartment | EC | gene rule | PMID
MAR07624: protein-omega-N-(ADP-D-ribosyl)-L-arginine ADP-ribosylhydrolase | [protein]-omega-N-(ADP-D-ribosyl)-L-arginine + H2O -> [protein]-L-arginine + ADP-ribose | cytosol | 3.2.2.19 | ADPRH | -
MAR07622: Protein arginine iminohydrolase | [protein]-L-arginine + H2O -> [protein]-L-citrulline + NH4+ | cytosol | 3.5.3.15 | PADI4 or PADI3 or PADI1 or PADI6 or PADI2 | -
MAR09735 | [protein]-L-citrulline + H2O -> [protein] + citrulline | cytosol | - | - | -
MAR07282 | [protein] + asparagine -> [protein]-L-asparagine + H2O | cytosol | - | - | -
MAR07616 | [protein] + tyrosine -> [protein]-L-tyrosine + H2O | cytosol | - | - | -
MAR07619: 3'-Phosphoadenylylsulfate:protein-tyrosine O-sulfotransferase | [protein]-L-tyrosine + PAPS <-> [protein]-tyrosine-O-sulfate + H+ + PAP | cytosol | 2.8.2.20 | TPST2 or TPST1 | -
MAR07621 | [protein] + arginine -> [protein]-L-arginine + H2O | cytosol | - | - | -
MAR07626: Nomega-(ADP-D-ribosyl)-L-arginine ADP-ribosylhydrolase | H2O + N(omega)-(ADP-D-ribosyl)-L-arginine -> ADP-ribose + arginine | cytosol | 3.2.2.19 | ADPRH | -

Genes: TPST2, TPST1, PADI4, PADI3, PADI1, PADI6, PADI2, ADPRH